Path2Models BMID000000141819: Taurine and hypotaurine metabolism
Organism: Clostridium botulinum (strain Kyoto / Type A2)
5 reactions and 14 genes.
The model assigns no subsystems; reactions are grouped by the KEGG pathway of their KEGG reaction, so a group may be only a fragment of its pathway. Arrows are two-way because the pipeline did not curate directions.

reaction | equation | compartment | EC | gene rule | PMID
L-glutamate:NAD+ oxidoreductase (deaminating) | H2O + NAD(+) + L-glutamate <-> H(+) + NADH(2-) + NH4(+) + 2-oxoglutarate | intracellular | 1.4.1.2, 1.4.1.3, 1.4.1.4 | CLM_1968 or CLM_1169 or CLM_1886 or CLM_1961 or CLM_2691 or CLM_3738 or MetaCyc_GCO3_1901_MONOMER | -
acetyl-CoA:phosphate acetyltransferase | CoA + acetyl phosphate(2-) <-> acetyl-CoA(4-) + phosphate | intracellular | 2.3.1.8 | CLM_2315 or CLM_2754 or MetaCyc_GCO3_3424_MONOMER or MetaCyc_GCO3_2674_MONOMER | -
3-Sulfo-L-alanine carboxy-lyase (taurine-forming) | H(+) + L-cysteate(1-) <-> CO(2) + taurine | intracellular | 4.1.1.-, 4.1.1.15, 4.1.1.29 | CLM_2134 | -
3-Sulfino-L-alanine carboxy-lyase | H(+) + 3-sulfino-L-alanine <-> CO(2) + hypotaurine zwitterion | intracellular | 4.1.1.15, 4.1.1.29 | CLM_2134 | -
ATP:acetate phosphotransferase | acetyl phosphate(2-) + ADP <-> acetate + ATP | intracellular | 2.7.2.1, 2.7.2.15 | CLM_2753 or MetaCyc_GCO3_2673_MONOMER | -

Genes: CLM_1968, CLM_1169, CLM_1886, CLM_1961, CLM_2691, CLM_3738, MetaCyc_GCO3_1901_MONOMER, CLM_2315, CLM_2754, MetaCyc_GCO3_3424_MONOMER, MetaCyc_GCO3_2674_MONOMER, CLM_2134, CLM_2753, MetaCyc_GCO3_2673_MONOMER